Lactobacillus jensenii 269-3 (Tjmoutinho/Lactobacillus): Peptidoglycan biosynthesis
Organism: Lactobacillus jensenii
7 reactions and 5 genes.
The model file names no subsystems; reactions are grouped by the subsystem or pathway that their identifiers have in BiGG, VMH, KEGG or MetaCyc, so a group may be only a fragment of its pathway.

- ATP + L-Lysine + UDP-N-acetylmuramoyl-L-alanyl-D-glutamate <=> ADP + Phosphate + H+ + UDP-N-acetylmuramoyl-L-alanyl-D-glutamyl-L-lysine in the cytosol. UDP-N-acetylmuramoyl-L-alanyl-D-glutamate:L-lysine gamma-ligase (ADP-forming) (EC 6.3.2.7), encoded by 596325_._3_._peg_._142.
- H2O + Bactoprenyl diphosphate => Phosphate + 2 H+ + Undecaprenylphosphate in the cytosol. Undecaprenyl-diphosphate phosphohydrolase (EC 3.6.1.27), encoded by 596325_._3_._peg_._548.
- Undecaprenylphosphate + UDPMurAc(oyl-L-Ala-D-gamma-Glu-L-Lys-D-Ala-D-Ala) <=> UMP + MurAc(oyl-L-Ala-D-gamma-Glu-L-Lys-D-Ala-D-Ala)-diphospho- undecaprenol in the cytosol. UDPMurAc(oyl-L-Ala-D-gamma-Glu-L-Lys-D-Ala-D-Ala):undecaprenyl-phosphate phospho-N-acetylmuramoyl-pentapeptide-transferase (EC 2.7.8.13), encoded by 596325_._3_._peg_._897.
- Undecaprenylphosphate + UDP-N-acetylmuramoyl-L-alanyl-D-glutamyl-6-carboxy-L-lysyl-D-alanyl- D-alanine <=> UMP + Undecaprenyl-diphospho-N-acetylmuramoyl-L-alanyl-D-glutamyl-meso-2-6-diaminopimeloyl-D-alanyl-D-alanine in the cytosol. UDP-N-acetylmuramoyl-L-alanyl-gamma-D-glutamyl-meso-2,6-diaminopimeloyl-D-alanyl-D-alanine:undecaprenyl-phosphate phospho-N-acetylmuramoyl-pentapeptide-transferase (EC 2.7.8.13), encoded by 596325_._3_._peg_._897.
- UDP-N-acetylglucosamine + Undecaprenyl-diphospho-N-acetylmuramoyl-L-alanyl-D-glutamyl-meso-2-6-diaminopimeloyl-D-alanyl-D-alanine <=> UDP + Undecaprenyl-diphospho-N-acetylmuramoyl--N-acetylglucosamine-L-ala-D-glu-meso-2-6-diaminopimeloyl-D-ala-D-ala in the cytosol. UDP-N-acetyl-D-glucosamine:undecaprenyl-diphospho-N-acetylmuramoyl-L-alanyl-gamma-D-glutamyl-meso-2,6-diaminopimeloyl-D-alanyl-D-alanine 4-beta-N-acetylglucosaminlytransferase (EC 2.4.1.227), encoded by 596325_._3_._peg_._895.
- UDP-N-acetylglucosamine + MurAc(oyl-L-Ala-D-gamma-Glu-L-Lys-D-Ala-D-Ala)-diphospho- undecaprenol <=> UDP + Undecaprenyl-diphospho-N-acetylmuramoyl-(N-acetylglucosamine)-L-alanyl-gamma-D-glutamyl-L-lysyl-D-alanyl-D-alanine in the cytosol. UDP-N-acetyl-D-glucosamine:N-acetyl-alpha-D-muramyl(oyl-L-Ala-gamma-D-Glu-L-Lys-D-Ala-D-Ala)-diphosphoundecaprenol 4-beta-N-acetylglucosaminlytransferase (EC 2.4.1.227), encoded by 596325_._3_._peg_._895.
- ATP + NH3 + Undecaprenyl-diphospho-N-acetylmuramoyl-(N-acetylglucosamine)-L-alanyl-gamma-D-glutamyl-L-lysyl-D-alanyl-D-alanine => ADP + Phosphate + H+ + Undecaprenyl-diphospho-N-acetylmuramoyl-(N-acetylglucosamine)-L-alanyl-D-isoglutaminyl-L-lysyl-D-alanyl-D-alanine in the cytosol. Undecaprenyl-diphospho-N-acetylmuramoyl-(N-acetylglucosamine)-L-alanyl-gamma-D-glutamyl-L-lysyl-D-alanyl-D-alanine:ammonia ligase (ADP-forming) (EC 6.3.5.-), encoded by 596325_._3_._peg_._150.